Hpylori_iIT341.v1 (cnapy-org/metabolic-pathway-maps): Citric Acid Cycle
Organism: an organism or community that the file does not name
4 reactions.
The model file names no subsystems; reactions are grouped by the subsystem or pathway that their identifiers have in BiGG, VMH, KEGG or MetaCyc, so a group may be only a fragment of its pathway.

- Acetyl-CoA + H2O + Oxaloacetate => Citrate + CoA + H+ in the cytosol. citrate synthase (EC 2.3.3.1, 2.3.3.16, 2.3.3.3), no gene assigned.
- Citrate <=> Isocitrate in the cytosol. aconitase (EC 4.2.1.3), no gene assigned.
- Isocitrate + NADP+ <=> 2-Oxoglutarate + CO2 + NADPH in the cytosol. isocitrate dehydrogenase (NADP) (EC 1.1.1.42), no gene assigned.
- Fumarate + H2O <=> L-Malate in the cytosol. fumarase (EC 4.2.1.2), no gene assigned.